One subsystem of MGYG000315127.gff (ParkinsonLab/ChickenGIT_modeling), a genome-scale metabolic model of an organism or community that the file does not name: 15 reactions and 4 genes.

1. D-fructose-1,6-bisphosphate D-glyceraldehyde-3-phosphate-lyase (glycerone-phosphate-forming), EC 4.1.2.13, 4.1.2.7
   D-fructose-1,6-bisphosphate <-> Glyceraldehyde3-phosphate + Glycerone-phosphate  (cytosol)
   Genes: MGYG000315127_5_37922_37086

2. Sedoheptulose 1,7-bisphosphate D-glyceraldehyde-3-phosphate-lyase, EC 4.1.2.13, 4.1.2.7
   Sedoheptulose 1,7-bisphosphate <-> D-Erythrose4-phosphate + Glycerone-phosphate  (cytosol)
   Genes: MGYG000315127_5_37922_37086

3. D-Fructose 1-phosphate D-glyceraldehyde-3-phosphate-lyase, EC 4.1.2.13, 4.1.2.7
   D-fructose-1-phosphate <-> D-Glyceraldehyde + Glycerone-phosphate  (cytosol)
   Genes: MGYG000315127_5_37922_37086

4. beta-D-fructose-1,6-bisphosphate D-glyceraldehyde-3-phosphate-lyase (glycerone-phosphate-forming), EC 4.1.2.13, 4.1.2.7
   1,6-di-O-phosphonato-beta-D-fructofuranose <-> Glyceraldehyde3-phosphate + Glycerone-phosphate  (cytosol)
   Genes: MGYG000315127_5_37922_37086

5. D-Fructose 6-phosphate:D-glyceraldehyde-3-phosphate glycolaldehyde transferase, EC 2.2.1.1
   D-fructose-6-phosphate + Glyceraldehyde3-phosphate <-> D-Xylulose5-phosphate + D-Erythrose4-phosphate  (cytosol)
   Genes: MGYG000315127_3_7149_9104

6. Sedoheptulose-7-phosphate:D-glyceraldehyde-3-phosphate glycolaldehyde transferase, EC 2.2.1.1
   Glyceraldehyde3-phosphate + Sedoheptulose7-phosphate <-> ribose-5-phosphate + D-Xylulose5-phosphate  (cytosol)
   Genes: MGYG000315127_3_7149_9104

7. sedoheptulose-7-phosphate:D-glyceraldehyde-3-phosphate glycolaldehydetransferase, EC 2.2.1.1
   ribose-5-phosphate + Aminofructose 6-phosphate <-> Sedoheptulose7-phosphate + Iminoerythrose 4-phosphate  (cytosol)
   Genes: MGYG000315127_3_7149_9104

8. D-Sedoheptulose-7-phosphate:thiamin diphosphate glycolaldehydetransferase, EC 2.2.1.1
   Sedoheptulose7-phosphate + TPP <-> ribose-5-phosphate + 2-(1,2-Dihydroxyethyl)-TPP  (cytosol)
   Genes: MGYG000315127_3_7149_9104

9. D-xylulose-5-phosphate:thiamin diphosphate glycolaldehydetransferase, EC 2.2.1.1
   D-Xylulose5-phosphate + TPP <-> Glyceraldehyde3-phosphate + 2-(1,2-Dihydroxyethyl)-TPP  (cytosol)
   Genes: MGYG000315127_3_7149_9104

10. Sedoheptulose-7-phosphate:D-glyceraldehyde-3-phosphate glycolaldehyde transferase, EC 2.2.1.1
   Glyceraldehyde3-phosphate + Sedoheptulose7-phosphate <-> D-Xylulose5-phosphate + alpha-D-Ribose 5-phosphate  (cytosol)
   Genes: MGYG000315127_3_7149_9104

11. beta-D-Fructose 6-phosphate:D-glyceraldehyde-3-phosphate glycolaldehyde transferase, EC 2.2.1.1
   Glyceraldehyde3-phosphate + 6-O-phosphonato-beta-D-fructofuranose <-> D-Xylulose5-phosphate + D-Erythrose4-phosphate  (cytosol)
   Genes: MGYG000315127_3_7149_9104

12. sedoheptulose-7-phosphate:D-glyceraldehyde-3-phosphate glycolaldehydetransferase, EC 2.2.1.1
   Aminofructose 6-phosphate + alpha-D-Ribose 5-phosphate <-> Sedoheptulose7-phosphate + Iminoerythrose 4-phosphate  (cytosol)
   Genes: MGYG000315127_3_7149_9104

13. D-Sedoheptulose-7-phosphate:thiamin diphosphate glycolaldehydetransferase, EC 2.2.1.1
   Sedoheptulose7-phosphate + TPP <-> 2-(1,2-Dihydroxyethyl)-TPP + alpha-D-Ribose 5-phosphate  (cytosol)
   Genes: MGYG000315127_3_7149_9104

14. ATP:3-phospho-D-glycerate 1-phosphotransferase, EC 2.7.2.3
   ATP + 3-Phosphoglycerate <-> ADP + 1,3-Bisphospho-D-glycerate  (cytosol)
   Genes: MGYG000315127_11_17865_19040

15. D-Glyceraldehyde-3-phosphate:NADP+ oxidoreductase(phosphorylating), EC 1.2.1.13
   H+ + NADPH + 1,3-Bisphospho-D-glycerate -> Phosphate + NADP + Glyceraldehyde3-phosphate  (cytosol)
   Genes: MGYG000315127_11_16385_17386

Subsystem: Calvin-Benson-Bassham cycle